# Cardiolipin Biosynthesis CL(14:0/18:2(9Z,11Z)/i-20:0/i-21:0) (PW202780)

Organism: Homo sapiens
Category: Metabolic

## Summary
Cardiolipin (CL) is an important component of the inner mitochondrial membrane where it constitutes about 20% of the total lipid composition. It is essential for the optimal function of numerous enzymes that are involved in mitochondrial energy metabolism (Wikipedia). Cardiolipin biosynthesis occurs mainly in the mitochondria, but there also exists an alternative synthesis route for CDP-diacylglycerol that takes place in the endoplasmic reticulum. This second route may supplement this pathway. All membrane-localized enzymes are coloured dark green in the image. First, dihydroxyacetone phosphate (or glycerone phosphate) from glycolysis is used by the cytosolic enzyme glycerol-3-phosphate dehydrogenase [NAD(+)] to synthesize sn-glycerol 3-phosphate. Second, the mitochondrial outer membrane enzyme glycerol-3-phosphate acyltransferase esterifies an acyl-group to the sn-1 position of sn-glycerol 3-phosphate to form 1-acyl-sn-glycerol 3-phosphate (lysophosphatidic acid or LPA). Third, the enzyme 1-acyl-sn-glycerol-3-phosphate acyltransferase converts LPA into phosphatidic acid (PA or 1,2-diacyl-sn-glycerol 3-phosphate) by esterifying an acyl-group to the sn-2 position of the glycerol backbone. PA is then transferred to the inner mitochondrial membrane to continue cardiolipin synthesis. Fourth, magnesium-dependent phosphatidate cytidylyltransferase catalyzes the conversion of PA into CDP-diacylglycerol. Fifth, CDP-diacylglycerol--glycerol-3-phosphate 3-phosphatidyltransferase synthesizes phosphatidylglycerophosphate (PGP). Sixth, phosphatidylglycerophosphatase and protein-tyrosine phosphatase dephosphorylates PGP to form phosphatidylglycerol (PG). Last, cardiolipin synthase catalyzes the synthesis of cardiolipin by transferring a phosphatidyl group from a second CDP-diacylglycerol to PG. It requires a divalent metal cation cofactor.

## Reactions among these elements
1. Dihydroxyacetone phosphate + NADH => Glycerol 3-phosphate + NAD; catalyst: Glycerol-3-phosphate dehydrogenase [NAD(+)], cytoplasmic (GPD1)
2. Tetradecanoyl-CoA  + Glycerol 3-phosphate => Coenzyme A + LysoPA(14:0/0:0); catalyst: Glycerol-3-phosphate acyltransferase (GPAM), glycerol-3-phosphate acyltransferase

## Proteins
Glycerol-3-phosphate dehydrogenase [NAD(+)], cytoplasmic (GPD1, P21695); 1-Acyl-sn-glycerol-3-phosphate acyltransferase epsilon (AGPAT5, Q9NUQ2); Phosphatidate cytidylyltransferase 2 (CDS2, O95674); CDP-diacylglycerol--glycerol-3-phosphate 3-phosphatidyltransferase, mitochondrial (PGS1, Q32NB8); Phosphatidylglycerophosphatase and protein-tyrosine phosphatase 1 (PTPMT1, Q8WUK0); Cardiolipin synthase (CRLS1, Q9UJA2); Glycerol-3-phosphate acyltransferase

## Genes in the diagram
GPAM

## Metabolites
(9Z,11Z)-Octadecadienoyl-CoA; CDP-DG(i-20:0/i-21:0); Coenzyme A; Cytidine monophosphate; Cytidine triphosphate; Dihydroxyacetone phosphate; Glycerol 3-phosphate; Hydrogen Ion; LysoPA(14:0/0:0); NAD; NADH; PG(16:0/16:0); Phosphate; Pyrophosphate; Tetradecanoyl-CoA ; Water

## References
PMID 16678169, PMID 21173190, PMID 22409430, PMID 18238778, PMID 16460752